Cardiolipin Biosynthesis CL(16:0/22:6(4Z,7Z,10Z,13Z,16Z,19Z)/16:0/22:5(4Z,7Z,10Z,13Z,16Z)) (SMP0208151)

Organism: Homo sapiens
Category: Metabolite Pathway / Metabolic

Description
Cardiolipin (CL) is an important component of the inner mitochondrial membrane where it constitutes about 20% of the total lipid composition. It is essential for the optimal function of numerous enzymes that are involved in mitochondrial energy metabolism (Wikipedia). Cardiolipin biosynthesis occurs mainly in the mitochondria, but there also exists an alternative synthesis route for CDP-diacylglycerol that takes place in the endoplasmic reticulum. This second route may supplement this pathway. All membrane-localized enzymes are coloured dark green in the image. First, dihydroxyacetone phosphate (or glycerone phosphate) from glycolysis is used by the cytosolic enzyme glycerol-3-phosphate dehydrogenase [NAD(+)] to synthesize sn-glycerol 3-phosphate. Second, the mitochondrial outer membrane enzyme glycerol-3-phosphate acyltransferase esterifies an acyl-group to the sn-1 position of sn-glycerol 3-phosphate to form 1-acyl-sn-glycerol 3-phosphate (lysophosphatidic acid or LPA). Third, the enzyme 1-acyl-sn-glycerol-3-phosphate acyltransferase converts LPA into phosphatidic acid (PA or 1,2-diacyl-sn-glycerol 3-phosphate) by esterifying an acyl-group to the sn-2 position of the glycerol backbone. PA is then transferred to the inner mitochondrial membrane to continue cardiolipin synthesis. Fourth, magnesium-dependent phosphatidate cytidylyltransferase catalyzes the conversion of PA into CDP-diacylglycerol. Fifth, CDP-diacylglycerol--glycerol-3-phosphate 3-phosphatidyltransferase synthesizes phosphatidylglycerophosphate (PGP). Sixth, phosphatidylglycerophosphatase and protein-tyrosine phosphatase dephosphorylates PGP to form phosphatidylglycerol (PG). Last, cardiolipin synthase catalyzes the synthesis of cardiolipin by transferring a phosphatidyl group from a second CDP-diacylglycerol to PG. It requires a divalent metal cation cofactor.

Proteins
Glycerol-3-phosphate dehydrogenase [NAD(+)], cytoplasmic (GPD1, P21695); 1-Acyl-sn-glycerol-3-phosphate acyltransferase epsilon (AGPAT5, Q9NUQ2); Phosphatidate cytidylyltransferase 2 (CDS2, O95674); CDP-diacylglycerol--glycerol-3-phosphate 3-phosphatidyltransferase, mitochondrial (PGS1, Q32NB8); Phosphatidylglycerophosphatase and protein-tyrosine phosphatase 1 (PTPMT1, Q8WUK0); Cardiolipin synthase (CRLS1, Q9UJA2); Glycerol-3-phosphate acyltransferase

Genes in the diagram
GPAM

Metabolites
CDP-DG(16:0/22:5(4Z,7Z,10Z,13Z,16Z)); CDP-DG(16:0/22:6(4Z,7Z,10Z,13Z,16Z,19Z)); Coenzyme A; Cytidine monophosphate; Cytidine triphosphate; Dihydroxyacetone phosphate; Docosahexaenoyl-CoA; Glycerol 3-phosphate; Hydrogen Ion; LysoPA(16:0/0:0); NAD; NADH; PA(16:0/22:6(4Z,7Z,10Z,13Z,16Z,19Z)); PG(16:0/16:0); PGP(16:0/22:6(4Z,7Z,10Z,13Z,16Z,19Z)); Phosphate; Pyrophosphate; Water

Reactions among these elements
1. Dihydroxyacetone phosphate + NADH => Glycerol 3-phosphate + NAD; enzyme: Glycerol-3-phosphate dehydrogenase [NAD(+)], cytoplasmic (GPD1)
2. LysoPA(16:0/0:0) + Docosahexaenoyl-CoA => PA(16:0/22:6(4Z,7Z,10Z,13Z,16Z,19Z)) + Coenzyme A; enzyme: 1-Acyl-sn-glycerol-3-phosphate acyltransferase epsilon (AGPAT5)
3. Cytidine triphosphate + PA(16:0/22:6(4Z,7Z,10Z,13Z,16Z,19Z)) => Pyrophosphate + CDP-DG(16:0/22:6(4Z,7Z,10Z,13Z,16Z,19Z)); enzyme: Phosphatidate cytidylyltransferase 2 (CDS2)
4. CDP-DG(16:0/22:6(4Z,7Z,10Z,13Z,16Z,19Z)) + Glycerol 3-phosphate => PGP(16:0/22:6(4Z,7Z,10Z,13Z,16Z,19Z)) + Cytidine monophosphate; enzyme: CDP-diacylglycerol--glycerol-3-phosphate 3-phosphatidyltransferase, mitochondrial (PGS1)

References
PMID 16678169, PMID 21173190, PMID 22409430, PMID 18238778, PMID 16460752, PMID 24549054, PMID 7772607, PMID 14702039, PMID 17974005